Heme synthesis in Helicobacter pylori Hp P 11
Subsystem of AGORA2 Helicobacter pylori Hp P 11, a genome-scale metabolic model of Helicobacter pylori Hp P 11, version 2.01. It holds 8 reactions and 8 genes.
Reactions are grouped by the subsystem they have in other AGORA2 strains.

- Fe2+ + Protoporphyrin => 2 H+ + Protoheme in the cytoplasm. Ferrochelatase, Cytosol, encoded by AYS06_RS02730.
- L-Glutamate 1-semialdehyde <=> 5-Amino-4-oxopentanoate in the cytoplasm. glutamate-1-semialdehyde aminotransferase (EC 5.4.3.8), encoded by AYS06_RS01750.
- 2 5-Amino-4-oxopentanoate => 2 H2O + H+ + Porphobilinogen in the cytoplasm. Porphobilinogen Synthase (EC 4.2.1.24), encoded by AYS06_RS00940.
- H2O + 4 Porphobilinogen => Hydroxymethylbilane + 4 Ammonium in the cytoplasm. Hydroxymethylbilane Synthase (EC 2.5.1.61, 4.3.1.8), encoded by AYS06_RS01405.
- Hydroxymethylbilane => H2O + Uroporphyrinogen III in the cytoplasm. Uroporphyrinogen-Iii Synthase (EC 4.2.1.75), encoded by AYS06_RS03520 or WP_001909110.1.
- 4 H+ + Uroporphyrinogen III => 4 CO2 + Coproporphyrinogen III in the cytoplasm. Uroporphyrinogen Decarboxylase (Uroporphyrinogen Iii) (EC 4.1.1.37), encoded by AYS06_RS04315.
- Coproporphyrinogen III + 2 H+ + O2 => 2 CO2 + 2 H2O + Protoporphyrinogen IX in the cytoplasm. Coproporphyrinogen Oxidase (O2 Required) (EC 1.3.3.3), encoded by AYS06_RS03530.
- UroporphyrinogenI + 4 H+ => 4 CO2 + Coproporphyrinogen I in the cytoplasm. uroporphyrinogen decarboxylase (uroporphyrinogen I) (EC 4.1.1.37), encoded by AYS06_RS04315.